One subsystem of Path2Models BMID000000142608, a genome-scale metabolic model of Listeria monocytogenes 07PF0776: 24 reactions and 25 genes.
The model assigns no subsystems; reactions are grouped by the KEGG pathway of their KEGG reaction, so a group may be only a fragment of its pathway. Arrows are two-way because the pipeline did not curate directions.

reaction | equation | compartment | EC | gene rule | PMID
10-Formyltetrahydrofolate:L-methionyl-tRNA N-formyltransferase | (6S)-5,6,7,8-tetrahydrofolate + N-formylmethionyl-tRNA(fMet) <=> 10-formyltetrahydrofolate(2-) + Met-tRNA(Met) | intracellular | 2.1.2.9 | MUO_09360 | -
L-Methionine:tRNAMet ligase (AMP-forming) | H(+) + diphosphate(3-) + AMP + Met-tRNA(Met) <=> ATP + L-methionine zwitterion + tRNA(Met) | intracellular | 6.1.1.10 | MUO_01030 | -
L-Cysteine:tRNA(Cys) ligase (AMP-forming) | H(+) + ATP + L-cysteine zwitterion + tRNA(Cys) <=> diphosphate(3-) + AMP + L-cysteinyl-tRNA(Cys) | intracellular | 6.1.1.16 | MUO_01345 | -
L-Isoleucine:tRNA(Ile) ligase (AMP-forming) | H(+) + diphosphate(3-) + AMP + L-isoleucyl-tRNA(Ile) <=> L-isoleucine zwitterion + ATP + tRNA(Ile) | intracellular | 6.1.1.5 | MUO_10325 | -
L-Asparagine:tRNA(Asn) ligase (AMP-forming) | H(+) + diphosphate(3-) + AMP + Asn-tRNA(Asn) <=> L-asparagine zwitterion + ATP + tRNA(Asn) | intracellular | 6.1.1.22 | MUO_09730 | -
L-Histidine:tRNA(His) ligase (AMP-forming) | H(+) + diphosphate(3-) + AMP + L-histidyl-tRNA(His) <=> L-histidine zwitterion + ATP + tRNA(His) | intracellular | 6.1.1.21 | MUO_07830 | -
L-Phenylalanine:tRNA(Ala) ligase (AMP-forming) | H(+) + diphosphate(3-) + AMP + L-phenylalanyl-tRNA(Phe) <=> ATP + tRNA(Phe) + L-phenylalanine | intracellular | 6.1.1.20 | MUO_06300 or MUO_06305 | -
L-Arginine:tRNA(Arg) ligase (AMP-forming) | 2 H(+) + diphosphate(3-) + AMP + Arg-tRNA(Arg) <=> ATP + L-argininium(1+) + tRNA(Arg) | intracellular | 6.1.1.19 | MUO_12785 | -
glycine:tRNA(Gly) ligase (AMP-forming) | H(+) + diphosphate(3-) + AMP + glycyl-tRNA(Gly) <=> glycine + ATP + tRNA(Gly) | intracellular | 6.1.1.14 | MUO_07515 or MUO_07520 | -
L-Aspartate:tRNA(Asp) ligase (AMP-forming) | ATP + L-aspartate(1-) + tRNA(Asp) <=> diphosphate(3-) + AMP + L-aspartyl-tRNA(Asn) | intracellular | 6.1.1.12, 6.1.1.23 | MUO_07825 | -
Asp-tRNA(Asn):L-glutamine amido-ligase (ADP-forming) | H2O + ATP + L-glutamine zwitterion + L-aspartyl-tRNA(Asn) <=> 2 H(+) + ADP + L-glutamate + Asn-tRNA(Asn) + phosphate | intracellular | 6.3.5.6 | MUO_09010 or MUO_09015 or MUO_09020 | -
Glu-tRNA(Gln):L-glutamine amido-ligase(ADP-forming) | H2O + ATP + L-glutamine zwitterion + L-glutamyl-tRNA(Glu) <=> 2 H(+) + ADP + L-glutamate + Gln-tRNA(Gln) + phosphate | intracellular | 6.3.5.7 | MUO_09010 or MUO_09015 or MUO_09020 | -
L-Glutamate:tRNA(Gln) ligase (AMP-forming) | H(+) + ATP + tRNA(Gln) + L-glutamate <=> diphosphate(3-) + AMP + L-glutamyl-tRNA(Glu) | intracellular | 6.1.1.24 | MUO_01335 | -
L-glutamate:tRNA(Glu) ligase (AMP-forming) | ATP + L-glutamate + tRNA(Glu) <=> diphosphate(3-) + AMP + L-glutamyl-tRNA(Glu) | intracellular | 6.1.1.17, 6.1.1.24 | MUO_01335 | -
L-Serine:tRNA(Ser) ligase (AMP-forming) | H(+) + diphosphate(3-) + AMP + L-seryl-tRNA(Ser) <=> ATP + L-serine + tRNA(Ser) | intracellular | 6.1.1.11 | MUO_13795 | -
L-serine:tRNASec ligase (AMP-forming) | H(+) + ATP + L-serine + tRNA(Sec) <=> diphosphate(3-) + AMP + L-seryl-tRNA(Sec) | intracellular | 6.1.1.11 | MUO_13795 | -
L-Valine:tRNAVal ligase (AMP-forming) | H(+) + diphosphate(3-) + AMP + L-valyl-tRNA(Val) <=> L-valine zwitterion + ATP + tRNA(Val) | intracellular | 6.1.1.9 | MUO_07990 | -
L-Alanine:tRNA(Ala) ligase (AMP-forming) | H(+) + diphosphate(3-) + AMP + Ala-tRNA(Ala) <=> ATP + L-alanine zwitterion + tRNA(Ala) | intracellular | 6.1.1.7 | MUO_07745 | -
L-Lysine:tRNALys ligase (AMP-forming) | H(+) + ATP + L-lysinium(1+) + MNXM95609 <=> diphosphate(3-) + AMP + L-lysyl-tRNA(Lys) | intracellular | 6.1.1.6 | MUO_01285 | -
L-Leucine:tRNA(Leu) ligase (AMP-forming) | H(+) + diphosphate(3-) + AMP + Leu-tRNA(Leu) <=> L-leucine zwitterion + ATP + tRNA(Leu) | intracellular | 6.1.1.4 | MUO_08540 | -
L-Threonine:tRNA(Thr) ligase (AMP-forming) | H(+) + diphosphate(3-) + AMP + L-threonyl-tRNA(Thr) <=> L-threonine zwitterion + ATP + tRNA(Thr) | intracellular | 6.1.1.3 | MUO_08025 | -
L-Tryptophan -tRNA(Trp) ligase (AMP-forming) | H(+) + diphosphate(3-) + AMP + L-tryptophyl-tRNA(Trp) <=> ATP + tRNA(Trp) + L-tryptophan zwitterion | intracellular | 6.1.1.2 | MUO_11285 | -
L-Tyrosine:tRNA(Tyr) ligase (AMP-forming) | H(+) + diphosphate(3-) + AMP + L-tyrosyl-tRNA(Tyr) <=> ATP + L-tyrosine zwitterion + tRNA(Tyr) | intracellular | 6.1.1.1 | MUO_08215 | -
L-proline:tRNA(Pro) ligase (AMP-forming) | H(+) + diphosphate(3-) + AMP + L-prolyl-tRNA(Pro) <=> L-proline + ATP + tRNA(Pro) | intracellular | 6.1.1.15 | MUO_06815 | -

Genes: MUO_09360, MUO_10325, MUO_09730, MUO_07830, MUO_06300, MUO_06305, MUO_12785, MUO_01345, MUO_07515, MUO_07520, MUO_07825, MUO_13795, MUO_01030, MUO_07990, MUO_07745, MUO_01285, MUO_08540, MUO_08025, MUO_11285, MUO_08215, MUO_06815, MUO_09010, MUO_09015, MUO_09020, MUO_01335

Subsystem: Aminoacyl-tRNA biosynthesis